Cardiolipin Biosynthesis CL(18:1(9Z)/20:2(11Z,14Z)/16:1(9Z)/20:2(11Z,14Z)) (SMP0292617)

Organism: Mus musculus
Category: Metabolite Pathway / Metabolic

Reactions among these elements
1. Dihydroxyacetone phosphate + NADH => Glycerol 3-phosphate + NAD; catalyst: Glycerol-3-phosphate dehydrogenase [NAD(+)], cytoplasmic (Gpd1)
2. Oleoyl-CoA + Glycerol 3-phosphate => Coenzyme A + LysoPA(18:1(9Z)/0:0); catalyst: Glycerol-3-phosphate acyltransferase (Gpam), glycerol-3-phosphate acyltransferase
3. LysoPA(18:1(9Z)/0:0) + Eicosadienoyl-CoA => Coenzyme A + PA(18:1(9Z)/20:2(11Z,14Z)); catalyst: 1-Acyl-sn-glycerol-3-phosphate acyltransferase epsilon

Proteins
Glycerol-3-phosphate dehydrogenase [NAD(+)], cytoplasmic (Gpd1, P13707); Glycerol-3-phosphate dehydrogenase [NAD(+)], cytoplasmic (Gpd1, Q5DTS5); 1-Acyl-sn-glycerol-3-phosphate acyltransferase epsilon (Agpat5, Q9D1E8); 1-acyl-sn-glycerol-3-phosphate acyltransferase epsilon (Agpat5, Q8CGN6); Phosphatidate cytidylyltransferase 2 (Cds2, Q99L43); Phosphatidate cytidylyltransferase 2 (Cds2, Q6NSU1); CDP-diacylglycerol--glycerol-3-phosphate 3-phosphatidyltransferase, mitochondrial (Pgs1, Q8BHF7); CDP-diacylglycerol--glycerol-3-phosphate 3-phosphatidyltransferase, mitochondrial (Pgs1, Q8R4R7); Phosphatidylglycerophosphatase and protein-tyrosine phosphatase 1 (Ptpmt1, Q66GT5); Phosphatidylglycerophosphatase and protein-tyrosine phosphatase 1 (Ptpmt1, Q9D622); Glycerol-3-phosphate acyltransferase; Cardiolipin synthase

Genes in the diagram
Gpam, Crls1

Metabolites
Coenzyme A; Cytidine monophosphate; Cytidine triphosphate; Dihydroxyacetone phosphate; Eicosadienoyl-CoA; Glycerol 3-phosphate; Hydrogen Ion; LysoPA(18:1(9Z)/0:0); NAD; NADH; Oleoyl-CoA; PA(18:1(9Z)/20:2(11Z,14Z)); PG(16:0/16:0); Phosphate; Pyrophosphate; Water

Summary
Cardiolipin (CL) is an important component of the inner mitochondrial membrane where it constitutes about 20% of the total lipid composition. It is essential for the optimal function of numerous enzymes that are involved in mitochondrial energy metabolism (Wikipedia). Cardiolipin biosynthesis occurs mainly in the mitochondria, but there also exists an alternative synthesis route for CDP-diacylglycerol that takes place in the endoplasmic reticulum. This second route may supplement this pathway. All membrane-localized enzymes are coloured dark green in the image. First, dihydroxyacetone phosphate (or glycerone phosphate) from glycolysis is used by the cytosolic enzyme glycerol-3-phosphate dehydrogenase [NAD(+)] to synthesize sn-glycerol 3-phosphate. Second, the mitochondrial outer membrane enzyme glycerol-3-phosphate acyltransferase esterifies an acyl-group to the sn-1 position of sn-glycerol 3-phosphate to form 1-acyl-sn-glycerol 3-phosphate (lysophosphatidic acid or LPA). Third, the enzyme 1-acyl-sn-glycerol-3-phosphate acyltransferase converts LPA into phosphatidic acid (PA or 1,2-diacyl-sn-glycerol 3-phosphate) by esterifying an acyl-group to the sn-2 position of the glycerol backbone. PA is then transferred to the inner mitochondrial membrane to continue cardiolipin synthesis. Fourth, magnesium-dependent phosphatidate cytidylyltransferase catalyzes the conversion of PA into CDP-diacylglycerol. Fifth, CDP-diacylglycerol--glycerol-3-phosphate 3-phosphatidyltransferase synthesizes phosphatidylglycerophosphate (PGP). Sixth, phosphatidylglycerophosphatase and protein-tyrosine phosphatase dephosphorylates PGP to form phosphatidylglycerol (PG). Last, cardiolipin synthase catalyzes the synthesis of cardiolipin by transferring a phosphatidyl group from a second CDP-diacylglycerol to PG. It requires a divalent metal cation cofactor.

References
PMID 3027100, PMID 3755721, PMID 3015943, PMID 1721057, PMID 16682971, PMID 16141072